One subsystem of AGORA2 Streptococcus mitis bv 2 str SK95, a genome-scale metabolic model of Streptococcus mitis bv 2 str SK95, version 2.01: 11 reactions and 14 genes.

1. 5aizc decarboxylase, EC 4.1.1.21
   5-amino-1-(5-phospho-D-ribosyl)imidazole-4-carboxylate + H+ -> 5-amino-1-(5-phospho-D-ribosyl)imidazole + CO2  (cytosol)
   Genes: (HMPREF9965_RS10415 and HMPREF9965_RS10420) or HMPREF9965_RS10420 or HMPREF9965_RS10415

2. 5-Hydroxyisourate amidohydrolase
   5-Hydroxyisourate + H2O <-> 5-Hydroxy-2-oxo-4-ureido-2,5-dihydro-1H-imidazole-5-carboxylate + H+  (cytosol)
   Genes: HMPREF9965_RS09185 or WP_000924521.1

3. 5-Nucleotidase (IMP), EC 3.1.3.5, 3.1.3.99
   H2O + IMP -> Inosine + phosphate  (cytosol)
   Genes: HMPREF9965_RS12230

4. Purine-Nucleoside Phosphorylase (Inosine), EC 2.4.2.1, 2.4.2.15
   Inosine + phosphate <-> Hypoxanthine + alpha-D-Ribose 1-phosphate  (cytosol)
   Genes: (HMPREF9965_RS04065 or HMPREF9965_RS04050) or (WP_000143378.1 or WP_000022093.1)

5. Purine-Nucleoside Phosphorylase (Deoxyinosine), EC 2.4.2.1, 2.4.2.4
   Deoxyinosine + phosphate <-> 2-Deoxy-D-ribose 1-phosphate + Hypoxanthine  (cytosol)
   Genes: (HMPREF9965_RS04065 or HMPREF9965_RS04050) or (WP_000022093.1 or WP_000143378.1)

6. Purine-Nucleoside Phosphorylase (Deoxyadenosine), EC 2.4.2.1
   2-deoxyadenosine + phosphate <-> 2-Deoxy-D-ribose 1-phosphate + Adenine  (cytosol)
   Genes: (HMPREF9965_RS04050 or HMPREF9965_RS04065) or (WP_000022093.1 or WP_000143378.1)

7. Purine-Nucleoside Phosphorylase (Deoxyguanosine), EC 2.4.2.1, 2.4.2.4
   Deoxyguanosine + phosphate <-> 2-Deoxy-D-ribose 1-phosphate + Guanine  (cytosol)
   Genes: (HMPREF9965_RS04065 or HMPREF9965_RS04050) or (WP_000143378.1 or WP_000022093.1)

8. Purine-Nucleoside Phosphorylase (Guanosine), EC 2.4.2.1, 2.4.2.15
   Guanosine + phosphate <-> Guanine + alpha-D-Ribose 1-phosphate  (cytosol)
   Genes: (HMPREF9965_RS04065 or HMPREF9965_RS04050) or (WP_000022093.1 or WP_000143378.1)

9. Purine nucleoside:orthophosphate ribosyltransferase
   Nebularine + phosphate <-> Purine + alpha-D-Ribose 1-phosphate  (cytosol)
   Genes: WP_000143378.1 or WP_000022093.1

10. Urate-3-ribonucleoside:orthophosphate D-ribosyltransferase
   phosphate + Urate-3-ribonucleoside <-> alpha-D-Ribose 1-phosphate + Urate  (cytosol)
   Genes: WP_001202935.1 or HMPREF9965_RS11980

11. xanthine phosphoribosyltransferase, EC 2.4.2.22, 2.4.2.8
   5-Phospho-alpha-D-ribose 1-diphosphate + Xanthine -> Diphosphate + Xanthosine 5-phosphate  (cytosol)
   Genes: HMPREF9965_RS12590 or (HMPREF9965_RS04440 or WP_000770382.1)

Genes: HMPREF9965_RS10415, HMPREF9965_RS10420, HMPREF9965_RS09185, WP_000924521.1, HMPREF9965_RS12230, WP_000143378.1, WP_000022093.1, HMPREF9965_RS04050, HMPREF9965_RS04065, WP_001202935.1, HMPREF9965_RS11980, HMPREF9965_RS12590, HMPREF9965_RS04440, WP_000770382.1

Subsystem: Purine catabolism